A KEGG organism pathway
Organism: Salmonella enterica subsp. enterica serovar Heidelberg SL476 (Prokaryotes > Bacteria > Enterobacteria > Salmonella)
Genes are placed on KEGG's reference pathway by orthology. The organism may not use every step.

## Reaction sequence 1
Step 1: Malonyl-[acyl-carrier protein] => Malonyl-[acp] methyl ester. S-Adenosyl-L-methionine + Malonyl-[acyl-carrier protein] <=> S-Adenosyl-L-homocysteine + Malonyl-[acp] methyl ester (R09543, EC 2.1.1.197). Catalysed by malonyl-CoA O-methyltransferase: bioC (SeHA_C0923).
Step 2: Malonyl-[acp] methyl ester => 3-Ketoglutaryl-[acp] methyl ester. Malonyl-[acp] methyl ester + Malonyl-[acyl-carrier protein] <=> 3-Ketoglutaryl-[acp] methyl ester + CO2 + Acyl-carrier protein (R10115, EC 2.3.1.179, 2.3.1.41). Catalysed by 3-oxoacyl-[acyl-carrier-protein] synthase I: SeHA_C2620; 3-oxoacyl-[acyl-carrier-protein] synthase II: fabF (SeHA_C1311).
Step 3: 3-Ketoglutaryl-[acp] methyl ester => 3-Hydroxyglutaryl-[acp] methyl ester. 3-Ketoglutaryl-[acp] methyl ester + NADPH + H+ <=> 3-Hydroxyglutaryl-[acp] methyl ester + NADP+ (R10116, EC 1.1.1.100). Catalysed by 3-oxoacyl-[acyl-carrier protein] reductase: fabG (SeHA_C1309), fabG (SeHA_C3253).
Step 4: 3-Hydroxyglutaryl-[acp] methyl ester => Enoylglutaryl-[acp] methyl ester. 3-Hydroxyglutaryl-[acp] methyl ester <=> Enoylglutaryl-[acp] methyl ester + H2O (R10117, EC 4.2.1.59). Catalysed by 3-hydroxyacyl-[acyl-carrier-protein] dehydratase: fabZ (SeHA_C0265).
Step 5: Enoylglutaryl-[acp] methyl ester => Glutaryl-[acp] methyl ester. Enoylglutaryl-[acp] methyl ester + NADPH + H+ <=> Glutaryl-[acp] methyl ester + NADP+ (R10118, EC 1.3.1.10). Catalysed by enoyl-[acyl-carrier protein] reductase I: fabI (SeHA_C1885).
Step 6: Glutaryl-[acp] methyl ester => 3-Ketopimeloyl-[acp] methyl ester. Glutaryl-[acp] methyl ester + Malonyl-[acyl-carrier protein] <=> 3-Ketopimeloyl-[acp] methyl ester + CO2 + Acyl-carrier protein (R10119, EC 2.3.1.179, 2.3.1.41). Catalysed by 3-oxoacyl-[acyl-carrier-protein] synthase I: SeHA_C2620; 3-oxoacyl-[acyl-carrier-protein] synthase II: fabF.
Step 7: 3-Ketopimeloyl-[acp] methyl ester => 3-Hydroxypimeloyl-[acp] methyl ester. 3-Ketopimeloyl-[acp] methyl ester + NADPH + H+ <=> 3-Hydroxypimeloyl-[acp] methyl ester + NADP+ (R10120, EC 1.1.1.100). Catalysed by 3-oxoacyl-[acyl-carrier protein] reductase: fabG.
Step 8: 3-Hydroxypimeloyl-[acp] methyl ester => Enoylpimeloyl-[acp] methyl ester. 3-Hydroxypimeloyl-[acp] methyl ester <=> Enoylpimeloyl-[acp] methyl ester + H2O (R10121, EC 4.2.1.59). Catalysed by 3-hydroxyacyl-[acyl-carrier-protein] dehydratase: fabZ.
Step 9: Enoylpimeloyl-[acp] methyl ester => Pimeloyl-[acyl-carrier protein] methyl ester. Enoylpimeloyl-[acp] methyl ester + NADPH + H+ <=> Pimeloyl-[acyl-carrier protein] methyl ester + NADP+ (R10122, EC 1.3.1.10). Catalysed by enoyl-[acyl-carrier protein] reductase I: fabI.
Step 10: Pimeloyl-[acyl-carrier protein] methyl ester => Pimeloyl-[acyl-carrier protein]. Pimeloyl-[acyl-carrier protein] methyl ester + H2O <=> Pimeloyl-[acyl-carrier protein] + Methanol (R09725, EC 3.1.1.85). Catalysed by pimeloyl-[acyl-carrier protein] methyl ester esterase: SeHA_C3817.

## Reaction sequence 2
Step 1: Pimeloyl-[acyl-carrier protein] => 8-Amino-7-oxononanoate. Pimeloyl-[acyl-carrier protein] + L-Alanine <=> 8-Amino-7-oxononanoate + Acyl-carrier protein + CO2 (R10124, EC 2.3.1.47). Catalysed by 8-amino-7-oxononanoate synthase: bioF (SeHA_C0922).
Step 2: New starting compound: Pimeloyl-CoA => 8-Amino-7-oxononanoate. Pimeloyl-CoA + L-Alanine <=> 8-Amino-7-oxononanoate + CoA + CO2 (R03210, EC 2.3.1.47). Catalysed by 8-amino-7-oxononanoate synthase: bioF.
Step 3: 8-Amino-7-oxononanoate => 7,8-Diaminononanoate. S-Adenosyl-L-methionine + 8-Amino-7-oxononanoate <=> S-Adenosyl-4-methylthio-2-oxobutanoate + 7,8-Diaminononanoate (R03231, EC 2.6.1.62). Catalysed by adenosylmethionine---8-amino-7-oxononanoate aminotransferase: bioA (SeHA_C0920).
Step 4: 7,8-Diaminononanoate => Dethiobiotin. ATP + 7,8-Diaminononanoate + CO2 <=> ADP + Orthophosphate + Dethiobiotin (R03182, EC 6.3.3.3). Catalysed by dethiobiotin synthetase: bioD (SeHA_C0924), bioD2 (SeHA_C1659).
Step 5: Dethiobiotin => Biotin. Dethiobiotin + Sulfur donor + 2 S-Adenosyl-L-methionine + 2 e- + 2 H+ <=> Biotin + 2 L-Methionine + 2 5'-Deoxyadenosine (R01078, EC 2.8.1.6). Catalysed by biotin synthase: bioB (SeHA_C0921).

## Further reactions
* 8-Amino-7-(carboxyamino)nonanoate => Dethiobiotin. 8-Amino-7-(carboxyamino)nonanoate + ATP <=> Dethiobiotin + ADP + Orthophosphate (R12934, EC 6.3.3.3). Catalysed by dethiobiotin synthetase: bioD, bioD2.
* Biotin => Biotinyl-5'-AMP. ATP + Biotin <=> Diphosphate + Biotinyl-5'-AMP (R01074, EC 6.3.4.15). Catalysed by BirA family transcriptional regulator, biotin operon repressor / biotin---[acetyl-CoA-carboxylase] ligase: SeHA_C4468.
* Biotinyl-5'-AMP => Holo-[carboxylase]. Biotinyl-5'-AMP + Apo-[carboxylase] <=> AMP + Holo-[carboxylase] (R05145, EC 6.3.4.15). Catalysed by BirA family transcriptional regulator, biotin operon repressor / biotin---[acetyl-CoA-carboxylase] ligase: SeHA_C4468.
* Biotin sulfoxide => Biotin. Biotin sulfoxide + NADPH + H+ <=> Biotin + NADP+ + H2O (R10127, EC 1.-.-.-). Catalysed by biotin/methionine sulfoxide reductase: SeHA_C3967.

This pathway is Biotin metabolism - Salmonella enterica subsp. enterica serovar Heidelberg SL476.
KEGG pathway seh00780
Class: Metabolism > Metabolism of cofactors and vitamins

## Modules complete in this genome
* Biotin biosynthesis, pimeloyl-ACP/CoA => biotin (M00123)
* Pimeloyl-ACP biosynthesis, BioC-BioH pathway, malonyl-ACP => pimeloyl-ACP (M00572)
